One subsystem of AGORA2 Staphylococcus aureus M1256, a genome-scale metabolic model of Staphylococcus aureus M1256, version 2.01: 11 reactions and 10 genes.

1. acyl-carrier protein synthase, EC 2.7.8.7
   apoprotein + CoA -> acyl carrier protein + H+ + adenosine 3,5-bismonophosphate(4-)  (cytosol)
   Genes: WWG_RS09225
   MetaNetX MNXR81542

2. 3-methyl-2-oxobutanoate hydroxymethyltransferase, EC 2.1.2.11
   3-methyl-2-oxobutanoate + H2O + 5,10-Methylenetetrahydrofolate -> 2-Dehydropantoate + 5,6,7,8-Tetrahydrofolate  (cytosol)
   Genes: 1169271.3.551.peg
   MetaNetX MNXR3626

3. 2-dehydropantoate 2-reductase, EC 1.1.1.169
   2-Dehydropantoate + H+ + NADPH -> NADP+ + (R)-Pantoate  (cytosol)
   Genes: 1169271.3.550.peg or 1169271.3.715.peg

4. pantothenate synthase, EC 6.3.2.1
   beta-alanine + ATP + (R)-Pantoate -> AMP + H+ + (R)-Pantothenate + Diphosphate  (cytosol)
   Genes: 1169271.3.552.peg
   MetaNetX MNXR4088

5. Pantothenate Kinase, EC 2.7.1.33
   ATP + (R)-Pantothenate -> D-4-Phosphopantothenate + ADP + H+  (cytosol)
   Genes: 1169271.3.1028_8.peg
   Rhea 16376; KEGG R03018; MetaNetX MNXR103050

6. Phosphopantothenate-Cysteine Ligase, EC 6.3.2.-, 6.3.2.5
   D-4-Phosphopantothenate + ATP + L-cysteine -> N-((R)-4-Phosphopantothenoyl)-L-cysteine + AMP + H+ + Diphosphate  (cytosol)
   Genes: WWG_RS13760
   Rhea 25159; KEGG R04230; MetaNetX MNXR103120

7. Phosphopantothenoylcysteine Decarboxylase, EC 4.1.1.36
   N-((R)-4-Phosphopantothenoyl)-L-cysteine + H+ -> CO2 + Pantetheine 4-phosphate  (cytosol)
   Genes: 1169271.3.1989.peg
   Rhea 16796; KEGG R03269; MetaNetX MNXR103098

8. Phosphopantetheine Adenylyltransferase (Ec 2.7.7.3)
   ATP + H+ + Pantetheine 4-phosphate -> Dephospho-CoA + Diphosphate  (cytosol)
   Genes: 1169271.3.2077_15.peg
   MetaNetX MNXR4514

9. Dephospho Coenzyme A Kinase, EC 2.7.1.24
   ATP + Dephospho-CoA -> ADP + CoA + H+  (cytosol)
   Genes: 1169271.3.1496_12.peg
   Rhea 18248; KEGG R00130; MetaNetX MNXR97762

10. ATP:Pantothenate 4-Phosphotransferase, EC 2.7.1.33
   ATP + pantetheine <-> ADP + H+ + Pantetheine 4-phosphate  (cytosol)
   Genes: 1169271.3.1028_8.peg
   MetaNetX MNXR5843

11. (R)-4-Phosphopantothenate:L-Cysteine Ligase Ec:6.3.2.5
   D-4-Phosphopantothenate + CTP + L-cysteine -> N-((R)-4-Phosphopantothenoyl)-L-cysteine + CMP + H+ + Diphosphate  (cytosol)
   Genes: 1169271.3.1989.peg
   MetaNetX MNXR4400

Genes: WWG_RS09225, 1169271.3.1496_12.peg, 1169271.3.550.peg, 1169271.3.715.peg, 1169271.3.551.peg, 1169271.3.552.peg, 1169271.3.1028_8.peg, 1169271.3.1989.peg, WWG_RS13760, 1169271.3.2077_15.peg

Subsystem: CoA synthesis